CFT073 (PaulineGHG/aucomana): propanoate fermentation to 2-methylbutanoate
Organism: an organism or community that the file does not name
3 reactions and 6 genes.

reaction | equation | compartment | EC | gene rule | PMID
Probable 3-ketoacyl-CoA thiolase | 2-methylacetoacetyl-CoA + CoA ⇌ propanoyl-CoA + acetyl-CoA | cytosol | - | (c2767) or (c4792) or (c2887) | -
Putative propionate CoA-transferase | acetyl-CoA + propanoate ⇌ acetate + propanoyl-CoA | cytosol | - | (c2089) or (c5024) | -
tiglyl-CoA hydratase | (2S,3S)-3-hydroxy-2-methylbutanoyl-CoA ⇌ H2O + (E)-2-methylcrotonoyl-CoA | cytosol | - | c5023 | -